Cardiolipin Biosynthesis CL(15:0/i-21:0/i-22:0/i-22:0) (SMP0205628)

Organism: Homo sapiens
Category: Metabolite Pathway / Metabolic

Description:
Cardiolipin (CL) is an important component of the inner mitochondrial membrane where it constitutes about 20% of the total lipid composition. It is essential for the optimal function of numerous enzymes that are involved in mitochondrial energy metabolism (Wikipedia). Cardiolipin biosynthesis occurs mainly in the mitochondria, but there also exists an alternative synthesis route for CDP-diacylglycerol that takes place in the endoplasmic reticulum. This second route may supplement this pathway. All membrane-localized enzymes are coloured dark green in the image. First, dihydroxyacetone phosphate (or glycerone phosphate) from glycolysis is used by the cytosolic enzyme glycerol-3-phosphate dehydrogenase [NAD(+)] to synthesize sn-glycerol 3-phosphate. Second, the mitochondrial outer membrane enzyme glycerol-3-phosphate acyltransferase esterifies an acyl-group to the sn-1 position of sn-glycerol 3-phosphate to form 1-acyl-sn-glycerol 3-phosphate (lysophosphatidic acid or LPA). Third, the enzyme 1-acyl-sn-glycerol-3-phosphate acyltransferase converts LPA into phosphatidic acid (PA or 1,2-diacyl-sn-glycerol 3-phosphate) by esterifying an acyl-group to the sn-2 position of the glycerol backbone. PA is then transferred to the inner mitochondrial membrane to continue cardiolipin synthesis. Fourth, magnesium-dependent phosphatidate cytidylyltransferase catalyzes the conversion of PA into CDP-diacylglycerol. Fifth, CDP-diacylglycerol--glycerol-3-phosphate 3-phosphatidyltransferase synthesizes phosphatidylglycerophosphate (PGP). Sixth, phosphatidylglycerophosphatase and protein-tyrosine phosphatase dephosphorylates PGP to form phosphatidylglycerol (PG). Last, cardiolipin synthase catalyzes the synthesis of cardiolipin by transferring a phosphatidyl group from a second CDP-diacylglycerol to PG. It requires a divalent metal cation cofactor.

Proteins:
Glycerol-3-phosphate dehydrogenase [NAD(+)], cytoplasmic (GPD1, P21695); 1-Acyl-sn-glycerol-3-phosphate acyltransferase epsilon (AGPAT5, Q9NUQ2); Phosphatidate cytidylyltransferase 2 (CDS2, O95674); CDP-diacylglycerol--glycerol-3-phosphate 3-phosphatidyltransferase, mitochondrial (PGS1, Q32NB8); Phosphatidylglycerophosphatase and protein-tyrosine phosphatase 1 (PTPMT1, Q8WUK0); Cardiolipin synthase (CRLS1, Q9UJA2); Glycerol-3-phosphate acyltransferase

Genes in the diagram:
GPAM

Metabolites:
CDP-DG(i-22:0/i-22:0); Coenzyme A; Cytidine monophosphate; Cytidine triphosphate; Dihydroxyacetone phosphate; Glycerol 3-phosphate; Hydrogen Ion; Isoheneicosanoyl-CoA; LysoPA(15:0/0:0); NAD; NADH; Pentadecanoyl-CoA; PG(16:0/16:0); Phosphate; Pyrophosphate; Water

Reactions among these elements:
1. Dihydroxyacetone phosphate + NADH => Glycerol 3-phosphate + NAD; enzyme: Glycerol-3-phosphate dehydrogenase [NAD(+)], cytoplasmic (GPD1)
2. Pentadecanoyl-CoA + Glycerol 3-phosphate => Coenzyme A + LysoPA(15:0/0:0); enzyme: Glycerol-3-phosphate acyltransferase (GPAM), glycerol-3-phosphate acyltransferase

References:
PMID 16678169, PMID 21173190, PMID 22409430, PMID 18238778, PMID 24549054, PMID 7772607, PMID 14702039, PMID 17974005